output_orthofinder_from_UTI89 (PaulineGHG/aucomana): glutaryl-CoA degradation
Organism: an organism or community that the file does not name
4 reactions and 7 genes.

- 2 acetyl-CoA <-> CoA + acetoacetyl-CoA in the cytosol. acetyl-CoA acetyltransferase, encoded by (ECIAI1_2954 and ECIAI1_1489) or (ECIAI1_4038) or (ECIAI1_2419).
- (S)-3-hydroxybutanoyl-CoA + NAD+ <-> acetoacetyl-CoA + NADH + H+ in the cytosol. putative enzyme, encoded by (ECIAI1_2418) or (ECIAI1_4039).
- glutaryl-CoA + an oxidized electron-transfer flavoprotein + H+ <-> (E)-glutaconyl-CoA + a reduced electron-transfer flavoprotein in the cytosol. hypothetical protein YdiD, encoded by ECIAI1_1755.
- (E)-glutaconyl-CoA + H+ -> CO2 + crotonyl-CoA in the cytosol. hypothetical protein YdiD, encoded by ECIAI1_1755.